# Carbon metabolism - Nitrogeniibacter mangrovi
KEGG pathway azq01200
Organism: Nitrogeniibacter mangrovi (Prokaryotes > Bacteria > Betaproteobacteria > Nitrogeniibacter)
Genes are placed on KEGG's reference pathway by orthology. The organism may not use every step.
Class: Pathway map

[Reductive pentose phosphate cycle (Calvin cycle) (module M00165, complete in this genome)]
(1) CO2 + D-Ribulose 1,5-bisphosphate => 3-Phospho-D-glycerate. D-Ribulose 1,5-bisphosphate + CO2 + H2O <=> 2 3-Phospho-D-glycerate (R00024, EC 4.1.1.39). Catalysed by ribulose-bisphosphate carboxylase large chain: G3580_06245; ribulose-bisphosphate carboxylase small chain: G3580_06240.
(2) 3-Phospho-D-glycerate <=> 3-Phospho-D-glyceroyl phosphate. ATP + 3-Phospho-D-glycerate <=> ADP + 3-Phospho-D-glyceroyl phosphate (R01512, EC 2.7.2.3). Catalysed by phosphoglycerate kinase: G3580_05640.
(3) 3-Phospho-D-glyceroyl phosphate <=> D-Glyceraldehyde 3-phosphate. D-Glyceraldehyde 3-phosphate + Orthophosphate + NAD+ <=> 3-Phospho-D-glyceroyl phosphate + NADH + H+ (R01061, EC 1.2.1.12). Catalysed by glyceraldehyde 3-phosphate dehydrogenase (phosphorylating): gap (G3580_05650).
(4) D-Glyceraldehyde 3-phosphate <=> Glycerone phosphate (R01015, EC 5.3.1.1). Catalysed by triosephosphate isomerase (TIM): G3580_08585.
(5) D-Glyceraldehyde 3-phosphate + Glycerone phosphate <=> D-Fructose 1,6-bisphosphate. D-Fructose 1,6-bisphosphate <=> Glycerone phosphate + D-Glyceraldehyde 3-phosphate (R01068, EC 4.1.2.13). Catalysed by fructose-bisphosphate aldolase, class II: G3580_05620, G3580_06215.
(6) D-Fructose 1,6-bisphosphate => D-Fructose 6-phosphate. D-Fructose 1,6-bisphosphate + H2O <=> D-Fructose 6-phosphate + Orthophosphate (R00762, EC 3.1.3.11). Catalysed by fructose-1,6-bisphosphatase I / sedoheptulose-1,7-bisphosphatase: G3580_06230.
(7) D-Fructose 6-phosphate + D-Glyceraldehyde 3-phosphate <=> D-Erythrose 4-phosphate + D-Xylulose 5-phosphate (R01067, EC 2.2.1.1). Catalysed by transketolase: tkt (G3580_05655), tkt (G3580_06220).
(8) D-Erythrose 4-phosphate + Glycerone phosphate => Sedoheptulose 1,7-bisphosphate. Sedoheptulose 1,7-bisphosphate <=> Glycerone phosphate + D-Erythrose 4-phosphate (R01829, EC 4.1.2.13). Catalysed by fructose-bisphosphate aldolase, class II: G3580_05620, G3580_06215.
(9) From the product of step 7: D-Erythrose 4-phosphate + D-Fructose 6-phosphate <=> Sedoheptulose 7-phosphate + D-Glyceraldehyde 3-phosphate. Sedoheptulose 7-phosphate + D-Glyceraldehyde 3-phosphate <=> D-Erythrose 4-phosphate + D-Fructose 6-phosphate (R08575, EC 2.2.1.2). Catalysed by transaldolase: tal (G3580_11830).
(10) From the product of step 8: Sedoheptulose 1,7-bisphosphate => Sedoheptulose 7-phosphate. Sedoheptulose 1,7-bisphosphate + H2O <=> Sedoheptulose 7-phosphate + Orthophosphate (R01845, EC 3.1.3.11, 3.1.3.37). Catalysed by fructose-1,6-bisphosphatase I / sedoheptulose-1,7-bisphosphatase: G3580_06230.
(11) Sedoheptulose 7-phosphate + D-Glyceraldehyde 3-phosphate <=> D-Ribose 5-phosphate + D-Xylulose 5-phosphate (R01641, EC 2.2.1.1). Catalysed by transketolase: tkt.
(12) D-Ribose 5-phosphate <=> D-Ribulose 5-phosphate (R01056, EC 5.3.1.6). Catalysed by ribose 5-phosphate isomerase A: rpiA (G3580_05695).
(13) From the product of step 11: D-Xylulose 5-phosphate <=> D-Ribulose 5-phosphate. D-Ribulose 5-phosphate <=> D-Xylulose 5-phosphate (R01529, EC 5.1.3.1). Catalysed by ribulose-phosphate 3-epimerase: rpe (G3580_04990).
(14) D-Ribulose 5-phosphate => D-Ribulose 1,5-bisphosphate. ATP + D-Ribulose 5-phosphate <=> ADP + D-Ribulose 1,5-bisphosphate (R01523, EC 2.7.1.19). Catalysed by phosphoribulokinase: G3580_05660, G3580_06225.

[Citrate cycle (TCA cycle, Krebs cycle) (module M00009, complete in this genome)]
(1) Acetyl-CoA + Oxaloacetate <=> Citrate. Citrate + CoA <=> Acetyl-CoA + H2O + Oxaloacetate (R00351, EC 2.3.3.1). Catalysed by citrate synthase: G3580_01870, gltA (G3580_08810).
(2) Citrate => Isocitrate. Citrate <=> cis-Aconitate + H2O (R01325, EC 4.2.1.3). Catalysed by aconitate hydratase: acnA (G3580_11520). Then: Isocitrate <=> cis-Aconitate + H2O (R01900, EC 4.2.1.3). Catalysed by aconitate hydratase: acnA. Alternatively: Citrate <=> Isocitrate (R01324, EC 4.2.1.3). Catalysed by aconitate hydratase: acnA.
(3) Isocitrate => 2-Oxoglutarate. Isocitrate + NADP+ <=> Oxalosuccinate + NADPH + H+ (R01899, EC 1.1.1.42). Catalysed by isocitrate dehydrogenase: icd (G3580_13895). Then: Oxalosuccinate <=> 2-Oxoglutarate + CO2 (R00268, EC 1.1.1.42). Catalysed by isocitrate dehydrogenase: icd. Alternatively: Isocitrate + NADP+ <=> 2-Oxoglutarate + CO2 + NADPH + H+ (R00267, EC 1.1.1.42). Catalysed by isocitrate dehydrogenase: icd.
(4) 2-Oxoglutarate + Enzyme N6-(lipoyl)lysine => [Dihydrolipoyllysine-residue succinyltransferase] S-succinyldihydrolipoyllysine. 2-Oxoglutarate + Thiamin diphosphate <=> 3-Carboxy-1-hydroxypropyl-ThPP + CO2 (R00621, EC 1.2.4.2). Catalysed by 2-oxoglutarate dehydrogenase E1 component: G3580_08815. Then: 3-Carboxy-1-hydroxypropyl-ThPP + Enzyme N6-(lipoyl)lysine <=> [Dihydrolipoyllysine-residue succinyltransferase] S-succinyldihydrolipoyllysine + Thiamin diphosphate (R03316, EC 1.2.4.2). Catalysed by 2-oxoglutarate dehydrogenase E1 component: G3580_08815. Alternatively: 2-Oxoglutarate + Enzyme N6-(lipoyl)lysine <=> [Dihydrolipoyllysine-residue succinyltransferase] S-succinyldihydrolipoyllysine + CO2 (R01700, EC 1.2.4.2). Catalysed by 2-oxoglutarate dehydrogenase E1 component: G3580_08815.
(5) [Dihydrolipoyllysine-residue succinyltransferase] S-succinyldihydrolipoyllysine => Succinyl-CoA + Enzyme N6-(dihydrolipoyl)lysine. Succinyl-CoA + Enzyme N6-(dihydrolipoyl)lysine <=> CoA + [Dihydrolipoyllysine-residue succinyltransferase] S-succinyldihydrolipoyllysine (R02570, EC 2.3.1.61). Catalysed by 2-oxoglutarate dehydrogenase E2 component (dihydrolipoamide succinyltransferase): odhB (G3580_08820).
(6) Enzyme N6-(dihydrolipoyl)lysine => Enzyme N6-(lipoyl)lysine. Enzyme N6-(dihydrolipoyl)lysine + NAD+ <=> Enzyme N6-(lipoyl)lysine + NADH + H+ (R07618, EC 1.8.1.4). Catalysed by dihydrolipoyl dehydrogenase: lpdA (G3580_04405), lpdA (G3580_08825), lpdA (G3580_13780).
(7) Succinyl-CoA <=> Succinate. ATP + Succinate + CoA <=> ADP + Orthophosphate + Succinyl-CoA (R00405, EC 6.2.1.5). Catalysed by succinyl-CoA synthetase alpha subunit: sucD (G3580_14705); succinyl-CoA synthetase beta subunit: sucC (G3580_14710).
(8) Succinate <=> Fumarate. Quinone + Succinate <=> Hydroquinone + Fumarate (R02164, EC 1.3.5.1). Catalysed by succinate dehydrogenase flavoprotein subunit: sdhA (G3580_08795); succinate dehydrogenase iron-sulfur subunit: G3580_08800; succinate dehydrogenase cytochrome b subunit: sdhC (G3580_08785); succinate dehydrogenase membrane anchor subunit: sdhD (G3580_08790).
(9) Fumarate <=> (S)-Malate. (S)-Malate <=> Fumarate + H2O (R01082, EC 4.2.1.2). Catalysed by fumarate hydratase, class I: G3580_15485; fumarate hydratase, class II: fumC (G3580_05265).
(10) (S)-Malate <=> Oxaloacetate. (S)-Malate + NAD+ <=> Oxaloacetate + NADH + H+ (R00342, EC 1.1.1.37). Catalysed by malate dehydrogenase: G3580_08775.

[Glycolysis, core module involving three-carbon compounds (module M00002, complete in this genome)]
(1) Glycerone phosphate <=> D-Glyceraldehyde 3-phosphate. Reaction R01015 (G3580_08585), as in step 4 of module M00165.
(2) D-Glyceraldehyde 3-phosphate <=> 3-Phospho-D-glyceroyl phosphate. Reaction R01061 (gap), as in step 3 of module M00165.
(3) 3-Phospho-D-glyceroyl phosphate <=> 3-Phospho-D-glycerate. Reaction R01512 (G3580_05640), as in step 2 of module M00165.
(4) 3-Phospho-D-glycerate <=> 2-Phospho-D-glycerate. 2-Phospho-D-glycerate <=> 3-Phospho-D-glycerate (R01518, EC 5.4.2.11). Catalysed by 2,3-bisphosphoglycerate-dependent phosphoglycerate mutase: gpmA (G3580_13140); 2,3-bisphosphoglycerate-dependent phosphoglycerate mutase: G3580_13100.
(5) 2-Phospho-D-glycerate <=> Phosphoenolpyruvate. 2-Phospho-D-glycerate <=> Phosphoenolpyruvate + H2O (R00658, EC 4.2.1.11). Catalysed by enolase 1/2/3: eno (G3580_09640).
(6) Phosphoenolpyruvate => Pyruvate. ATP + Pyruvate <=> ADP + Phosphoenolpyruvate (R00200, EC 2.7.1.40). Catalysed by pyruvate kinase: pyk (G3580_05630).

[Glyoxylate cycle (module M00012, complete in this genome)]
(1) Acetyl-CoA + Oxaloacetate <=> Citrate. Reaction R00351 (G3580_01870, gltA), as in step 1 of module M00009.
(2) Citrate => cis-Aconitate. Reaction R01325 (acnA), as in step 2 of module M00009.
(3) cis-Aconitate => Isocitrate. Reaction R01900 (acnA), as in step 2 of module M00009.
(4) Isocitrate => Glyoxylate. Isocitrate <=> Succinate + Glyoxylate (R00479, EC 4.1.3.1). Catalysed by isocitrate/methylisocitrate lyase: aceA (G3580_14035).
(5) Acetyl-CoA + Glyoxylate <=> (S)-Malate. (S)-Malate + CoA <=> Acetyl-CoA + H2O + Glyoxylate (R00472, EC 2.3.3.9). Catalysed by malate synthase: G3580_17210.
(6) (S)-Malate <=> Oxaloacetate. Reaction R00342 (G3580_08775), as in step 10 of module M00009.

[Glycine cleavage system (module M00621, complete in this genome)]
(1) Glycine + Lipoylprotein <=> [Protein]-S8-aminomethyldihydrolipoyllysine + CO2 (R03425, EC 1.4.4.2). Catalysed by glycine cleavage system P protein (glycine dehydrogenase): gcvP (G3580_07970).
(2) [Protein]-S8-aminomethyldihydrolipoyllysine + Tetrahydrofolate <=> Dihydrolipoylprotein + 5,10-Methylenetetrahydrofolate + Ammonia (R04125, EC 2.1.2.10). Catalysed by glycine cleavage system T protein (aminomethyltransferase): gcvT (G3580_07980).
(3) Dihydrolipoylprotein => Lipoylprotein. Dihydrolipoylprotein + NAD+ <=> Lipoylprotein + NADH + H+ (R03815, EC 1.8.1.4). Catalysed by dihydrolipoyl dehydrogenase: lpdA.
(4) From the substrate of step 2: Glycine + Tetrahydrofolate => Ammonia + 5,10-Methylenetetrahydrofolate. Glycine + Tetrahydrofolate + NAD+ <=> 5,10-Methylenetetrahydrofolate + Ammonia + CO2 + NADH + H+ (R01221, EC 1.4.1.27). Catalysed by glycine cleavage system P protein (glycine dehydrogenase): gcvP; dihydrolipoyl dehydrogenase: lpdA; glycine cleavage system T protein (aminomethyltransferase): gcvT; glycine cleavage system H protein: gcvH (G3580_07975).

[Serine biosynthesis, glycerate-3P => serine (module M00020, complete in this genome)]
(1) 3-Phospho-D-glycerate => 3-Phosphonooxypyruvate. 3-Phospho-D-glycerate + NAD+ <=> 3-Phosphonooxypyruvate + NADH + H+ (R01513, EC 1.1.1.95). Catalysed by D-3-phosphoglycerate dehydrogenase / 2-oxoglutarate reductase: G3580_04600, G3580_09900.
(2) 3-Phosphonooxypyruvate => O-Phospho-L-serine. O-Phospho-L-serine + 2-Oxoglutarate <=> 3-Phosphonooxypyruvate + L-Glutamate (R04173, EC 2.6.1.52). Catalysed by phosphoserine aminotransferase: serC (G3580_06830), serC (G3580_07750).
(3) O-Phospho-L-serine => L-Serine. O-Phospho-L-serine + H2O <=> L-Serine + Orthophosphate (R00582, EC 3.1.3.3). Catalysed by phosphoserine phosphatase: serB (G3580_10200); phosphoserine / homoserine phosphotransferase: thrH (G3580_18395).

[Cysteine biosynthesis, serine => cysteine (module M00021, complete in this genome)]
(1) L-Serine => O-Acetyl-L-serine. L-Serine + Acetyl-CoA <=> O-Acetyl-L-serine + CoA (R00586, EC 2.3.1.30). Catalysed by serine O-acetyltransferase: cysE (G3580_10610), cysE (G3580_19135).
(2) O-Acetyl-L-serine + Hydrogen sulfide => L-Cysteine. O-Acetyl-L-serine + Hydrogen sulfide <=> L-Cysteine + Acetate (R00897, EC 2.5.1.47). Catalysed by cysteine synthase: cysK (G3580_05095).

[Phosphate acetyltransferase-acetate kinase pathway, acetyl-CoA => acetate (module M00579, complete in this genome)]
(1) Acetyl-CoA <=> Acetyl phosphate. Acetyl-CoA + Orthophosphate <=> CoA + Acetyl phosphate (R00230, EC 2.3.1.8). Catalysed by phosphate acetyltransferase: G3580_03580.
(2) Acetyl phosphate <=> Acetate. ATP + Acetate <=> ADP + Acetyl phosphate (R00315, EC 2.7.2.1). Catalysed by acetate kinase: G3580_03575.

[Glycolysis (Embden-Meyerhof pathway), glucose => pyruvate (module M00001, partly present)]
(1) alpha-D-Glucose => alpha-D-Glucose 6-phosphate. Reaction R01786 or R02189 or R09085. No gene is listed for this step.
(2) alpha-D-Glucose 6-phosphate <=> D-Fructose 6-phosphate (R13199, EC 5.3.1.9). Catalysed by glucose-6-phosphate isomerase: pgi (G3580_03870).
(3) D-Fructose 6-phosphate => D-Fructose 1,6-bisphosphate. ATP + D-Fructose 6-phosphate <=> ADP + D-Fructose 1,6-bisphosphate (R00756, EC 2.7.1.11). Catalysed by ATP-dependent phosphofructokinase / diphosphate-dependent phosphofructokinase: G3580_11695.
(4) D-Fructose 1,6-bisphosphate <=> Glycerone phosphate + D-Glyceraldehyde 3-phosphate. Reaction R01068 (G3580_05620, G3580_06215), as in step 5 of module M00165.
(5) Glycerone phosphate <=> D-Glyceraldehyde 3-phosphate. Reaction R01015 (G3580_08585), as in step 4 of module M00165.
(6) D-Glyceraldehyde 3-phosphate <=> 3-Phospho-D-glyceroyl phosphate. Reaction R01061 (gap), as in step 3 of module M00165.
(7) 3-Phospho-D-glyceroyl phosphate <=> 3-Phospho-D-glycerate. Reaction R01512 (G3580_05640), as in step 2 of module M00165.
(8) 3-Phospho-D-glycerate <=> 2-Phospho-D-glycerate. Reaction R01518 (gpmA, G3580_13100), as in step 4 of module M00002.
(9) 2-Phospho-D-glycerate <=> Phosphoenolpyruvate. Reaction R00658 (eno), as in step 5 of module M00002.
(10) Phosphoenolpyruvate => Pyruvate. Reaction R00200 (pyk), as in step 6 of module M00002.

[Reductive citrate cycle (Arnon-Buchanan cycle) (module M00173, partly present)]
(1) Acetyl-CoA <=> Pyruvate. Reaction R01196 or R10866. No gene is listed for this step.
(2) Pyruvate => Phosphoenolpyruvate. ATP + Pyruvate + H2O <=> AMP + Phosphoenolpyruvate + Orthophosphate (R00199, EC 2.7.9.2). Catalysed by pyruvate, water dikinase: ppsA (G3580_09545).
(3) Phosphoenolpyruvate => Oxaloacetate. Orthophosphate + Oxaloacetate <=> H2O + Phosphoenolpyruvate + CO2 (R00345, EC 4.1.1.31). Catalysed by phosphoenolpyruvate carboxylase: ppc (G3580_05455).
  Alternative to steps 2-3: Pyruvate => Oxaloacetate. ATP + Pyruvate + HCO3- <=> ADP + Orthophosphate + Oxaloacetate (R00344, EC 6.4.1.1). Catalysed by pyruvate carboxylase: G3580_00230.
(4) Oxaloacetate <=> (S)-Malate. Reaction R00342 (G3580_08775), as in step 10 of module M00009.
(5) (S)-Malate <=> Fumarate. Reaction R01082 (G3580_15485, fumC), as in step 9 of module M00009.
(6) Fumarate <=> Succinate. Reaction R02164 (sdhA, G3580_08800, sdhC, sdhD), as in step 8 of module M00009.
(7) Succinate <=> Succinyl-CoA. Reaction R00405 (sucD, sucC), as in step 7 of module M00009.
(8) Succinyl-CoA <=> 2-Oxoglutarate. Reaction R01197. No gene is listed for this step.
(9) 2-Oxoglutarate <=> Isocitrate. Reaction R00267 (icd), as in step 3 of module M00009.
(10) Isocitrate => cis-Aconitate. Reaction R01900 (acnA), as in step 2 of module M00009.
(11) cis-Aconitate => Citrate. Reaction R01325 (acnA), as in step 2 of module M00009.
(12) Citrate => (3S)-Citryl-CoA. Reaction R01322. No gene is listed for this step.
(13) (3S)-Citryl-CoA => Oxaloacetate + Acetyl-CoA. Reaction R00354. No gene is listed for this step.

[Formaldehyde assimilation, serine pathway (module M00346, partly present)]
(1) Glycine => L-Serine. 5,10-Methylenetetrahydrofolate + Glycine + H2O <=> Tetrahydrofolate + L-Serine (R00945, EC 2.1.2.1). Catalysed by glycine hydroxymethyltransferase: G3580_13105.
(2) L-Serine => Hydroxypyruvate. Reaction R00588. No gene is listed for this step.
(3) Hydroxypyruvate => D-Glycerate. D-Glycerate + NAD+ <=> Hydroxypyruvate + NADH + H+ (R01388, EC 1.1.1.29). Catalysed by glycerate dehydrogenase: G3580_15935.
(4) D-Glycerate => 2-Phospho-D-glycerate. D-Glycerate + ATP <=> 2-Phospho-D-glycerate + ADP (R08572, EC 2.7.1.165). Catalysed by glycerate 2-kinase: G3580_11500.
(5) 2-Phospho-D-glycerate <=> Phosphoenolpyruvate. Reaction R00658 (eno), as in step 5 of module M00002.
(6) Phosphoenolpyruvate => Oxaloacetate. Reaction R00345 (ppc), as in step 3 of module M00173.
(7) Oxaloacetate <=> (S)-Malate. Reaction R00342 (G3580_08775), as in step 10 of module M00009.
(8) (S)-Malate => L-Malyl-CoA. Reaction R01256. No gene is listed for this step.
(9) L-Malyl-CoA <=> Glyoxylate. Reaction R00473. No gene is listed for this step.
(10) Glyoxylate => Glycine. Reaction R00588. No gene is listed for this step.

[Methylcitrate cycle (module M00982, partly present)]
(1) Oxaloacetate + Propanoyl-CoA <=> 2-Methylcitrate. Reaction R00931. No gene is listed for this step.
(2) 2-Methylcitrate => 2-Methyl-trans-aconitate. Reaction R11263. No gene is listed for this step.
(3) 2-Methyl-trans-aconitate <=> (Z)-But-2-ene-1,2,3-tricarboxylate (R11264, EC 5.3.3.-). Catalysed by 2-methylaconitate isomerase: prpF (G3580_02395).
  Alternative to steps 2-3: 2-Methylcitrate => (Z)-But-2-ene-1,2,3-tricarboxylate. 2-Methylcitrate <=> (Z)-But-2-ene-1,2,3-tricarboxylate + H2O (R04424, EC 4.2.1.79). Catalysed by 2-methylcitrate dehydratase: G3580_06645.
(4) (Z)-But-2-ene-1,2,3-tricarboxylate <=> (2S,3R)-3-Hydroxybutane-1,2,3-tricarboxylate. (2S,3R)-3-Hydroxybutane-1,2,3-tricarboxylate <=> (Z)-But-2-ene-1,2,3-tricarboxylate + H2O (R04425, EC 4.2.1.99). Catalysed by aconitate hydratase A / 2-methylisocitrate dehydratase: acnA.
(5) (2S,3R)-3-Hydroxybutane-1,2,3-tricarboxylate <=> Succinate. (2S,3R)-3-Hydroxybutane-1,2,3-tricarboxylate <=> Pyruvate + Succinate (R00409, EC 4.1.3.30). Catalysed by isocitrate/methylisocitrate lyase: aceA.
(6) Succinate <=> Fumarate. Reaction R02164 (sdhA, G3580_08800, sdhC, sdhD), as in step 8 of module M00009.
(7) Fumarate <=> (S)-Malate. Reaction R01082 (G3580_15485, fumC), as in step 9 of module M00009.
(8) (S)-Malate <=> Oxaloacetate. Reaction R00342 (G3580_08775), as in step 10 of module M00009.

[Propanoyl-CoA metabolism, propanoyl-CoA => succinyl-CoA (module M00741, partly present)]
(1) Propanoyl-CoA => (S)-Methylmalonyl-CoA. ATP + Propanoyl-CoA + HCO3- <=> ADP + Orthophosphate + (S)-Methylmalonyl-CoA (R01859, EC 6.4.1.3). Catalysed by propionyl-CoA carboxylase alpha subunit: accC (G3580_17000); propionyl-CoA carboxylase beta subunit: G3580_17005.
(2) (S)-Methylmalonyl-CoA => (R)-Methylmalonyl-CoA. Reaction R02765. No gene is listed for this step.
(3) (R)-Methylmalonyl-CoA <=> Succinyl-CoA (R00833, EC 5.4.99.2). Catalysed by methylmalonyl-CoA mutase: scpA (G3580_17015).

[Further reactions]
  Acetyl-CoA => Malonyl-CoA. ATP + Acetyl-CoA + HCO3- <=> ADP + Orthophosphate + Malonyl-CoA (R00742, EC 6.4.1.2). Catalysed by acetyl-CoA carboxylase, biotin carboxylase subunit: accC (G3580_04775); acetyl-CoA carboxylase carboxyl transferase subunit alpha: G3580_13725; acetyl-CoA carboxylase carboxyl transferase subunit beta: G3580_11370; acetyl-CoA carboxylase biotin carboxyl carrier protein: G3580_04780.
  3-Hydroxypropionyl-CoA => Propenoyl-CoA. 3-Hydroxypropionyl-CoA <=> Propenoyl-CoA + H2O (R03045, EC 4.2.1.17). Catalysed by 3-hydroxyacyl-CoA dehydrogenase / enoyl-CoA hydratase / 3-hydroxybutyryl-CoA epimerase: G3580_03215.
  3-Methylfumaryl-CoA => (3S)-Citramalyl-CoA. 3-Methylfumaryl-CoA + H2O <=> (3S)-Citramalyl-CoA (R09282, EC 4.2.1.153). Catalysed by 3-methylfumaryl-CoA hydratase: G3580_09945.
  Crotonoyl-CoA <=> (S)-3-Hydroxybutanoyl-CoA. (S)-3-Hydroxybutanoyl-CoA <=> Crotonoyl-CoA + H2O (R03026, EC 4.2.1.17). Catalysed by 3-hydroxyacyl-CoA dehydrogenase / enoyl-CoA hydratase / 3-hydroxybutyryl-CoA epimerase: G3580_03215.
  (S)-3-Hydroxybutanoyl-CoA <=> Acetoacetyl-CoA. (S)-3-Hydroxybutanoyl-CoA + NAD+ <=> Acetoacetyl-CoA + NADH + H+ (R01975, EC 1.1.1.35). Catalysed by 3-hydroxyacyl-CoA dehydrogenase / enoyl-CoA hydratase / 3-hydroxybutyryl-CoA epimerase: G3580_03215; 3-hydroxyacyl-CoA dehydrogenase: G3580_03230.
  Acetoacetyl-CoA <=> Acetyl-CoA. 2 Acetyl-CoA <=> CoA + Acetoacetyl-CoA (R00238, EC 2.3.1.9). Catalysed by acetyl-CoA C-acetyltransferase: G3580_01355, G3580_02270, G3580_03205, G3580_11615.
  Acetoacetyl-CoA <=> (R)-3-Hydroxybutanoyl-CoA. (R)-3-Hydroxybutanoyl-CoA + NADP+ <=> Acetoacetyl-CoA + NADPH + H+ (R01977, EC 1.1.1.36). Catalysed by acetoacetyl-CoA reductase: G3580_10730, phbB (G3580_10735).
  (R)-3-Hydroxybutanoyl-CoA <=> Crotonoyl-CoA. (R)-3-Hydroxybutanoyl-CoA <=> Crotonoyl-CoA + H2O (R03027, EC 4.2.1.55). Catalysed by 3-hydroxybutyryl-CoA dehydratase: G3580_17155.
  D-Ribulose 1,5-bisphosphate => 2-Phosphoglycolate + 3-Phospho-D-glycerate. D-Ribulose 1,5-bisphosphate + Oxygen <=> 3-Phospho-D-glycerate + 2-Phosphoglycolate (R03140, EC 4.1.1.39). Catalysed by ribulose-bisphosphate carboxylase large chain: G3580_06245; ribulose-bisphosphate carboxylase small chain: G3580_06240.
  D-Glucono-1,5-lactone 6-phosphate => 6-Phospho-D-gluconate. D-Glucono-1,5-lactone 6-phosphate + H2O <=> 6-Phospho-D-gluconate (R02035, EC 3.1.1.31). Catalysed by 6-phosphogluconolactonase: pgl (G3580_04595).
  Acetate => Acetyl-CoA. ATP + Acetate + CoA <=> AMP + Diphosphate + Acetyl-CoA (R00235, EC 6.2.1.1). Catalysed by acetyl-CoA synthetase: G3580_00130, G3580_12825, G3580_13600, acs (G3580_15480).
  CO2 <=> CO. CO + H2O + 2 Oxidized ferredoxin <=> CO2 + 2 Reduced ferredoxin + 2 H+ (R07157, EC 1.2.7.4). Catalysed by anaerobic carbon-monoxide dehydrogenase iron sulfur subunit: G3580_13880.
  10-Formyltetrahydrofolate => 5,10-Methenyltetrahydrofolate. 5,10-Methenyltetrahydrofolate + H2O <=> 10-Formyltetrahydrofolate + H+ (R01655, EC 3.5.4.9). Catalysed by methylenetetrahydrofolate dehydrogenase (NADP+) / methenyltetrahydrofolate cyclohydrolase: folD (G3580_05290), folD (G3580_13750).
  5,10-Methenyltetrahydrofolate => 5,10-Methylenetetrahydrofolate. 5,10-Methylenetetrahydrofolate + NADP+ <=> 5,10-Methenyltetrahydrofolate + NADPH (R01220, EC 1.5.1.5). Catalysed by methylenetetrahydrofolate dehydrogenase (NADP+) / methenyltetrahydrofolate cyclohydrolase: folD.
  5,10-Methylenetetrahydrofolate => 5-Methyltetrahydrofolate. 5-Methyltetrahydrofolate + NAD+ <=> 5,10-Methylenetetrahydrofolate + NADH + H+ (R07168, EC 1.5.1.54). Catalysed by methylenetetrahydrofolate reductase (NADH): metF (G3580_17880).
  Propanoyl-CoA => Propenoyl-CoA. Electron-transferring flavoprotein + Propanoyl-CoA <=> Reduced electron-transferring flavoprotein + Propenoyl-CoA (R04432, EC 1.3.8.1). Catalysed by butyryl-CoA dehydrogenase: G3580_02275.
  3-Oxopropanoate => Acetyl-CoA. 3-Oxopropanoate + CoA + NAD+ <=> Acetyl-CoA + CO2 + NADH + H+ (R00705, EC 1.2.1.18, 1.2.1.27). Catalysed by malonate-semialdehyde dehydrogenase (acetylating) / methylmalonate-semialdehyde dehydrogenase: G3580_02415, G3580_06715.
  3-Oxopropanoate => Acetyl-CoA. 3-Oxopropanoate + CoA + NADP+ <=> Acetyl-CoA + CO2 + NADPH + H+ (R00706, EC 1.2.1.18). Catalysed by malonate-semialdehyde dehydrogenase (acetylating) / methylmalonate-semialdehyde dehydrogenase: G3580_02415, G3580_06715.
  (S)-Malate <=> Pyruvate + CO2. (S)-Malate + NADP+ <=> Pyruvate + CO2 + NADPH + H+ (R00216, EC 1.1.1.40). Catalysed by malate dehydrogenase (oxaloacetate-decarboxylating)(NADP+): G3580_15655, G3580_15955.
  D-Ribose 5-phosphate <=> 5-Phospho-alpha-D-ribose 1-diphosphate. ATP + D-Ribose 5-phosphate <=> AMP + 5-Phospho-alpha-D-ribose 1-diphosphate (R01049, EC 2.7.6.1). Catalysed by ribose-phosphate pyrophosphokinase: G3580_15370, prs (G3580_16805), G3580_19165.
  D-Glyceraldehyde => D-Glycerate. D-Glyceraldehyde + H2O + Oxidized ferredoxin <=> D-Glycerate + H+ + Reduced ferredoxin (R08571, EC 1.2.7.5). Catalysed by aldehyde:ferredoxin oxidoreductase: G3580_13875.
  Pyruvate => Acetyl-CoA. Pyruvate + CoA + NAD+ <=> Acetyl-CoA + CO2 + NADH + H+ (R00209, EC 1.2.1.104). Catalysed by pyruvate dehydrogenase E1 component: aceE (G3580_13770); dihydrolipoyl dehydrogenase: lpdA; pyruvate dehydrogenase E2 component (dihydrolipoyllysine-residue acetyltransferase): G3580_04380, aceF (G3580_13775).
  Butanoyl-CoA => Crotonoyl-CoA. Butanoyl-CoA + FAD <=> FADH2 + Crotonoyl-CoA (R01175, EC 1.3.8.1). Catalysed by butyryl-CoA dehydrogenase: G3580_02275.
  (S)-3-Hydroxybutanoyl-CoA <=> Acetoacetyl-CoA. (S)-3-Hydroxybutanoyl-CoA + NADP+ <=> Acetoacetyl-CoA + NADPH + H+ (R01976, EC 1.1.1.157). Catalysed by 3-hydroxybutyryl-CoA dehydrogenase: G3580_08765.
  2-Oxoglutarate => Succinyl-CoA. 2-Oxoglutarate + CoA + NAD+ <=> Succinyl-CoA + CO2 + NADH + H+ (R08549, EC 1.2.1.105). Catalysed by 2-oxoglutarate dehydrogenase E1 component: G3580_08815; dihydrolipoyl dehydrogenase: lpdA; 2-oxoglutarate dehydrogenase E2 component (dihydrolipoamide succinyltransferase): odhB.
  alpha-D-Glucose 6-phosphate <=> beta-D-Fructose 6-phosphate (R02740, EC 5.3.1.9). Catalysed by glucose-6-phosphate isomerase: pgi.
  L-Serine => Ammonia + Pyruvate. L-Serine <=> Pyruvate + Ammonia (R00220, EC 4.3.1.19). Catalysed by threonine dehydratase: ilvA (G3580_01915), G3580_15070.
  Formate => CO2. Formate + NAD+ <=> H+ + CO2 + NADH (R00519, EC 1.17.1.9). Catalysed by formate dehydrogenase major subunit: G3580_00960, fdhF (G3580_09985); formate dehydrogenase iron-sulfur subunit: G3580_00965, G3580_09990; formate dehydrogenase subunit delta: G3580_09975; formate dehydrogenase subunit gamma: G3580_00975, G3580_09995.
  Formaldehyde => Formate. S-Formylglutathione + H2O <=> Formate + Glutathione (R00527, EC 3.1.2.12). Catalysed by S-formylglutathione hydrolase: fghA (G3580_19635).
  Formaldehyde => Formate. S-(Hydroxymethyl)glutathione + NAD+ <=> S-Formylglutathione + NADH + H+ (R06983, EC 1.1.1.284). Catalysed by S-(hydroxymethyl)glutathione dehydrogenase / alcohol dehydrogenase: G3580_19630.

[Modules complete in this genome]
  Serine biosynthesis, glycerate-3P => serine (M00020)
  Cysteine biosynthesis, serine => cysteine (M00021)
  Citrate cycle, first carbon oxidation, oxaloacetate => 2-oxoglutarate (M00010)
  Citrate cycle, second carbon oxidation, 2-oxoglutarate => oxaloacetate (M00011)
  Glyoxylate cycle (M00012)
  Glycolysis, core module involving three-carbon compounds (M00002)
  PRPP biosynthesis, ribose-5P => PRPP (M00005)
  Pentose phosphate pathway, non-oxidative phase, fructose-6P => ribose-5P (M00007)
  Citrate cycle (TCA cycle, Krebs cycle) (M00009)
  Glycine cleavage system (M00621)
  Phosphate acetyltransferase-acetate kinase pathway, acetyl-CoA => acetate (M00579)
  CAM (Crassulacean acid metabolism), dark (M00168)
  Pyruvate oxidation, pyruvate => acetyl-CoA (M00307)
  Reductive pentose phosphate cycle (Calvin cycle) (M00165)
